One subsystem of AGORA2 Bacillus subtilis subsp subtilis str NCIB 3610, a genome-scale metabolic model of Bacillus subtilis subsp subtilis str NCIB 3610, version 2.01: 18 reactions and 4 genes.

- L-alanyl-L-aspartate + H2O ⇌ L-alanine + L-aspartate in the cytosol. Hydrolysis of L-alanyl-L-aspartate (EC 3.4.11.23), encoded by (BS3610_RS05085 or BS3610_RS01550) or BS3610_RS18190 or BS3610_RS14125.
- L-alanyl-L-glutamine + H2O ⇌ L-alanine + L-glutamine in the cytosol. Hydrolysis of L-alanyl-L-glutamine (EC 3.4.11.23), encoded by (BS3610_RS05085 or BS3610_RS01550) or BS3610_RS18190 or BS3610_RS14125.
- L-alanyl-L-glutamate + H2O ⇌ L-alanine + L-glutamate in the cytosol. Hydrolysis of L-alanyl-L-glutamate (EC 3.4.11.23), encoded by (BS3610_RS05085 or BS3610_RS01550) or BS3610_RS18190 or BS3610_RS14125.
- L-alanylglycine + H2O ⇌ L-alanine + Glycine in the cytosol. Hydrolysis of L-alanylglycine (EC 3.4.11.23), encoded by (BS3610_RS01550 or BS3610_RS05085) or BS3610_RS18190 or BS3610_RS14125.
- L-alanyl-L-histidine + H2O ⇌ L-alanine + L-histidine in the cytosol. Hydrolysis of L-alanyl-L-histidine (EC 3.4.11.23), encoded by (BS3610_RS01550 or BS3610_RS05085) or BS3610_RS18190 or BS3610_RS14125.
- L-alanyl-L-leucine + H2O ⇌ L-alanine + L-leucine in the cytosol. Hydrolysis of L-alanyl-L-leucine (EC 3.4.11.23), encoded by (BS3610_RS05085 or BS3610_RS01550) or BS3610_RS18190 or BS3610_RS14125.
- L-alanyl-L-threonine + H2O ⇌ L-alanine + L-threonine in the cytosol. Hydrolysis of L-alanyl-L-threonine (EC 3.4.11.23), encoded by (BS3610_RS01550 or BS3610_RS05085) or BS3610_RS18190 or BS3610_RS14125.
- H2O + L-methionyl-L-alanine ⇌ L-alanine + L-methionine in the cytosol. Hydrolysis of L-methionyl-L-alanine (EC 3.4.11.23), encoded by (BS3610_RS01550 or BS3610_RS05085) or BS3610_RS18190 or BS3610_RS14125.
- Glycyl-L-methionine + H2O ⇌ Glycine + L-methionine in the cytosol. Hydrolysis of Glycyl-L-methionine (EC 3.4.11.23), encoded by (BS3610_RS05085 or BS3610_RS01550) or BS3610_RS18190 or BS3610_RS14125.
- Glycyl-L-asparagine + H2O ⇌ L-asparagine + Glycine in the cytosol. Hydrolysis of Glycyl-L-asparagine (EC 3.4.11.23), encoded by (BS3610_RS05085 or BS3610_RS01550) or BS3610_RS18190 or BS3610_RS14125.
- Glycyl-L-aspartate + H2O ⇌ L-aspartate + Glycine in the cytosol. Hydrolysis of Glycyl-L-aspartate (EC 3.4.11.23), encoded by (BS3610_RS01550 or BS3610_RS05085) or BS3610_RS18190 or BS3610_RS14125.
- Glycyl-L-glutamine + H2O ⇌ L-glutamine + Glycine in the cytosol. Hydrolysis of Glycyl-L-glutamine (EC 3.4.11.23), encoded by (BS3610_RS01550 or BS3610_RS05085) or BS3610_RS18190 or BS3610_RS14125.
- Glycyl-L-glutamate + H2O ⇌ L-glutamate + Glycine in the cytosol. Hydrolysis of Glycyl-L-glutamate (EC 3.4.11.23), encoded by (BS3610_RS01550 or BS3610_RS05085) or BS3610_RS18190 or BS3610_RS14125.
- Glycylleucine + H2O ⇌ Glycine + L-leucine in the cytosol. Hydrolysis of Glycylleucine (EC 3.4.11.2), encoded by (BS3610_RS01550 or BS3610_RS05085) or BS3610_RS18190 or BS3610_RS14125.
- Glycylphenylalanine + H2O ⇌ Glycine + L-phenylalanine in the cytosol. Hydrolysis of Glycylphenylalanine (EC 3.4.11.2), encoded by (BS3610_RS05085 or BS3610_RS01550) or BS3610_RS18190 or BS3610_RS14125.
- Glycylproline + H2O ⇌ Glycine + L-proline in the cytosol. Hydrolysis of Prolylglycine (EC 3.4.13.18), encoded by (BS3610_RS01550 or BS3610_RS05085) or BS3610_RS18190 or BS3610_RS14125.
- Glycyl-L-tyrosine + H2O ⇌ Glycine + L-tyrosine in the cytosol. Hydrolysis of Glycyl-L-tyrosine (EC 3.4.11.23), encoded by (BS3610_RS01550 or BS3610_RS05085) or BS3610_RS18190 or BS3610_RS14125.
- Gly-Cys + H2O → L-cysteine + Glycine in the cytosol. Gly-Cys aminopeptidase, encoded by (BS3610_RS05085 or BS3610_RS01550) or BS3610_RS18190 or BS3610_RS14125.

Genes: BS3610_RS05085, BS3610_RS01550, BS3610_RS18190, BS3610_RS14125

Subsystem: Peptide metabolism